One subsystem of blankName (saracardoso/Metabolic_Models), a genome-scale metabolic model of Homo sapiens: 63 reactions and 50 genes.

reaction | equation | compartment | EC | gene rule | PMID
MAR00457 | ATP + glycerate → 3-phospho-D-glycerate + ADP + H+ | cytosol | 2.7.1.31 | GLYCTK | 16753811, 216417, 2537226, 6252205
MAR03839 | 3-phospho-D-glycerate + NAD+ ⇌ 3-phosphonooxypyruvate + H+ + NADH | cytosol | 1.1.1.95 | PHGDH or UBAC2 | 14645240
MAR03841 | 3-phosphonooxypyruvate + glutamate ⇌ 3-phosphoserine + AKG | cytosol | 2.6.1.52 | PSAT1 | 12633500, 6089514
MAR03843 | 3-phosphoserine + H2O → Pi + serine | cytosol | 3.1.3.3 | VPS29 or PSPH | 4307821 Closed in the default model.
MAR03845 | serine + THF → 5,10-methylene-THF + glycine + H2O | cytosol | 2.1.2.1 | SHMT1 | 10762066, 6821365, 8505317 Closed in the default model.
MAR03901 | glycine + SAM → H+ + SAH + sarcosine | cytosol | 2.1.1.20 | GNMT | 9597750
MAR04700 | formaldehyde + H+ + NADPH + sarcosine ⇌ dimethylglycine + H2O + NADP+ | cytosol | 1.5.8.4 | PDPR or DMGDH | -
MAR04582 | arginine + glycine → guanidinoacetate + ornithine | cytosol | 2.1.4.1 | GATM | 15465786, 9148748 Closed in the default model.
Formation of Hexanoyl-Glycine | glycine + hexanoyl-CoA → CoA + H+ + Hexanoyl-Glycine | cytosol | 2.3.1.13 | GLYAT | 500826, 8283379, 22133302, 8725270 Closed in the default model.
Formation of Suberyl-Glycine | glycine + Suberyl Coenzyme A → CoA + H+ + Suberyl-Glycine | cytosol | 2.3.1.13 | GLYAT | 2775902, 947635 Closed in the default model.
MAR03883 | serine → H+ + NH3 + pyruvate | cytosol | 4.3.1.17, 4.3.1.19 | SDS or SDSL or SRR | 4433562 Closed in the default model.
MAR04198 | pyruvate + serine → alanine + hydroxypyruvate | cytosol | 2.6.1.51 | AGXT | 10347152, 6469715
MAR04200 | serine → dehydroalanine + H2O | cytosol | 4.3.1.17, 4.3.1.19 | SDS or SDSL or SRR | 4433562 Closed in the default model.
MAR03974 | dehydroalanine + H2O → H+ + NH3 + pyruvate | cytosol | 4.3.1.17, 4.3.1.19 | SDS or SDSL or SRR | 15618015, 4156834 Closed in the default model.
MAR00460 | ATP + glycerate → 3-phospho-D-glycerate + ADP + H+ | mitochondria | 2.7.1.31 | GLYCTK | 16753811, 216417, 2537226, 6252205
MAR03750 | CoA + H+ + isobutyrylglycine → glycine + isobutyryl-CoA | mitochondria | 2.3.1.13 | GLYAT or GLYATL2 or GLYATL1 | 3707752 Closed in the default model.
MAR03771 | CoA + H+ + isovalerylglycine ⇌ glycine + isovaleryl-CoA | mitochondria | 2.3.1.13 | GLYAT or GLYATL2 or GLYATL1 | 3707752
MAR03782 | 2-methylbutyryl-CoA + glycine → 2-methylbutyrylglycine + CoA + H+ | mitochondria | 2.3.1.13 | GLYAT or GLYATL2 or GLYATL1 | 3707752 Closed in the default model.
MAR03847 | CoA + L-2-amino-3-oxobutanoic acid ⇌ acetyl-CoA + glycine | mitochondria | 2.3.1.29 | GCAT | -
Acetylation of Glycine | acetyl-CoA + glycine → CoA + H+ + Acetyl-Glycine | mitochondria | - | - | 24816252
Acetylation of Threonine | acetyl-CoA + threonine → CoA + H+ + Acetyl-Threonine | mitochondria | - | - | 24816252 Closed in the default model.
Acetylation of Homoserine | acetyl-CoA + homoserine → CoA + H+ + Acetylhomoserine | mitochondria | - | - | 24816252 Closed in the default model.
MAR04742 | glycine + H+ + succinyl-CoA → 5-aminolevulinate + CO2 + CoA | mitochondria | 2.3.1.37 | ALAS1 or ALAS2 or CPNE7 | 7592562 Closed in the default model.
MAR04792 | 5,10-methylene-THF + glycine + H2O ⇌ serine + THF | mitochondria | 2.1.2.1 | SHMT2 | 10762066, 6821365, 8505317
MAR08434 | S-aminomethyldihydrolipoamide + THF → 5,10-methylene-THF + dihydrolipoamide + H+ + NH3 | mitochondria | 1.8.1.4, 2.1.2.10 | DLD and GCSH and AMT and GLDC | - Closed in the default model.
MAR06409 | H+ + lipoamide + NADH ⇌ dihydrolipoamide + NAD+ | mitochondria | 1.8.1.4, 2.1.2.10 | DLD and GCSH and AMT and GLDC | 2643922
MAR08436 | S-aminomethyldihydrolipoylprotein + THF → 5,10-methylene-THF + dihydrolipoylprotein + H+ + NH3 | mitochondria | 1.8.1.4, 2.1.2.10 | DLD and GCSH and AMT and GLDC | - Closed in the default model.
MAR08433 | glycine + H+ + lipoamide → CO2 + S-aminomethyldihydrolipoamide | mitochondria | 1.8.1.4, 2.1.2.10 | DLD and GCSH and AMT and GLDC | - Closed in the default model.
MAR08435 | glycine + H+ + lipoylprotein → CO2 + S-aminomethyldihydrolipoylprotein | mitochondria | 1.4.4.2 | DLD and GCSH and AMT and GLDC | - Closed in the default model.
Formation of Propionyl-Glycine | glycine + propanoyl-CoA → CoA + H+ + Propionyl-Glycine | mitochondria | 2.3.1.13 | GLYAT | - Closed in the default model.
Formation of Tiglylglycine | glycine + tiglyl-CoA → CoA + H+ + Tiglyl Glycine | mitochondria | 2.3.1.13 | GLYAT | - Closed in the default model.
MAR03770 | 3-methylcrotonyl-CoA + FADH2 ⇌ FAD + isovaleryl-CoA | mitochondria | 1.3.8.5 | ACADSB | -
MAR03752 | FADH2 + methacrylyl-CoA ⇌ FAD + isobutyryl-CoA | mitochondria | 1.3.8.5 | ACADSB | -
MAR03772 | 3-methylcrotonoylglycine + CoA + H+ → 3-methylcrotonyl-CoA + glycine | mitochondria | 2.3.1.13 | GLYAT or GLYATL2 or GLYATL1 | 657530, 11406611 Closed in the default model.
MAR03784 | 2-methylbutyryl-CoA + FAD ⇌ FADH2 + tiglyl-CoA | mitochondria | 1.3.8.5 | ACADSB | -
MAR03849 | H2O + O2 + sarcosine → formaldehyde + glycine + H2O2 | peroxisome | 1.5.3.1, 1.5.99.1 | SARDH or PIPOX | - Closed in the default model.
MAR04789 | glycine + H2O + O2 → glyoxalate + H+ + H2O2 + NH3 | peroxisome | 1.4.3.3 | DAO | - Closed in the default model.
MAR04791 | alanine + glyoxalate → glycine + pyruvate | peroxisome | 2.6.1.44 | AGXT | -
MAR04467 | pyruvate + serine → alanine + hydroxypyruvate | peroxisome | 2.6.1.51 | AGXT | - Closed in the default model.
MAR03852 | aminoacetone + H2O + O2 → H+ + H2O2 + methylglyoxal + NH3 | cytosol | 1.4.3.21 | AOC3 | - Closed in the default model.
MAR03856 | H+ + methylglyoxal + NADH → D-lactaldehyde + NAD+ | cytosol | 1.1.1.79, 1.1.1.81 | GRHPR | -
MAR03860 | H+ + L-2-amino-3-oxobutanoic acid → aminoacetone + CO2 | mitochondria | - | - | -
MAR03939 | 2-amino-3-oxoadipate + CoA → glycine + succinyl-CoA | mitochondria | 2.3.1.37 | ALAS1 or ALAS2 or CPNE7 | 7592562 Closed in the default model.
MAR04199 | H2O + N-acetyl-L-alanine → acetate + alanine | cytosol | 3.5.1.14 | ABHD14A-ACY1 or ACY1 | 9518469 Closed in the default model.
MAR04584 | ATP + creatine ⇌ ADP + creatine-phosphate + H+ | cytosol | 2.7.3.2 | CKM or CKMT2 or CKB or CKMT1A or CKMT1B | -
MAR04696 | choline + NAD+ → betaine_aldehyde + H+ + NADH | cytosol | 1.1.99.1 | CHDH | -
MAR04697 | betaine_aldehyde + H2O + NAD+ → betaine + 2 H+ + NADH | cytosol | 1.2.1.8 | ALDH7A1 | 10505788, 7646513 Closed in the default model.
MAR04699 | betaine + homocysteine → dimethylglycine + methionine | cytosol | 2.1.1.5 | BHMT2 or BHMT | - Closed in the default model.
MAR04698 | betaine_aldehyde + H2O + NADP+ → betaine + 2 H+ + NADPH | cytosol | 1.2.1.8 | ALDH7A1 | 10505788, 7646513
MAR04788 | alanine + glyoxalate → glycine + pyruvate | mitochondria | 2.6.1.44 | AGXT2 or AGXT | -
MAR08437 | H+ + lipoylprotein + NADH → dihydrolipoylprotein + NAD+ | mitochondria | 1.8.1.4, 2.1.2.10 | DLD and GCSH and AMT and GLDC | - Closed in the default model.
MAR08439 | dimethylglycine + FAD + H2O → FADH2 + formaldehyde + sarcosine | mitochondria | 1.5.8.4 | DMGDH | - Closed in the default model.
MAR08441 | choline + FAD → betaine_aldehyde + FADH2 | mitochondria | 1.1.99.1 | CHDH | - Closed in the default model.
MAR08440 | betaine_aldehyde + H2O + NAD+ → betaine + 2 H+ + NADH | mitochondria | 1.2.1.8 | ALDH7A1 | - Closed in the default model.
MAR09718 | ATP + homoserine → ADP + H+ + O-phospho-L-homoserine | cytosol | 2.7.1.39 | - | -
MAR09486 | H2O + O-phospho-L-homoserine → Pi + threonine | cytosol | 4.2.3.1 | THNSL1 | -
MAR04284 | threonine → acetaldehyde + glycine | cytosol | - | - | - Closed in the default model.
MAR04348 | threonine → 2-oxobutyrate + H+ + NH3 | cytosol | 4.3.1.19 | SDS or SDSL | - Closed in the default model.
MAR08442 | 2-oxobutyrate + CoA + NAD+ → CO2 + NADH + propanoyl-CoA | cytosol | 1.2.7.2 | - | - Closed in the default model.
MAR05392 | 6 ATP + 6 glutamate + THF → 6 ADP + 6 H+ + 6 Pi + THF-hexaglutamate | cytosol | 6.3.2.17 | FPGS | 16859665, 2645826, 2695555, 7027025, 7142207
MAR05393 | 6 H2O + THF-hexaglutamate → 6 glutamate + THF | cytosol | 3.4.19.9 | GGH | 12909365, 16859665
MAR07702 | glyoxalate + H+ + NADPH ⇌ glycolate + NADP+ | cytosol | 1.1.1.79, 1.1.1.81 | GRHPR | -
MAR07703 | glycolate + O2 → glyoxalate + H2O2 | cytosol | 1.1.3.15 | HAO1 or HAO2 | - Closed in the default model.

Genes: GLYCTK, GLYAT, GLYATL2, GLYATL1, ACADSB, PHGDH, UBAC2, PSAT1, VPS29, PSPH, SHMT1, GCAT, SARDH, PIPOX, AOC3, GRHPR, SDS, SDSL, SRR, GNMT, ALAS1, ALAS2, CPNE7, AGXT, ABHD14A-ACY1, ACY1, GATM, CKM, CKMT2, CKB, CKMT1A, CKMT1B, CHDH, ALDH7A1, BHMT2, BHMT, PDPR, DMGDH, AGXT2, DAO, SHMT2, FPGS, GGH, DLD, GCSH, AMT, GLDC, HAO1, HAO2, THNSL1

Subsystem: Glycine, serine and threonine metabolism